AGORA2 Escherichia coli PA38: Transport, periplasmatic (part 3 of 6)
Organism: Escherichia coli PA38
1129 reactions.

reaction | equation | compartment | EC | gene rule | PMID
CU2tex: Cu2+ diffusion extracellular to periplasm | Cu2+ [extracellular space] ⇌ Cu2+ [periplasm] | several | - | - | -
Cuabcpp: Copper transport via ABC system, periplasmatic | ATP [cytosol] + Cu2+ [periplasm] + H2O [cytosol] → ADP [cytosol] + Cu2+ [cytosol] + H+ [cytosol] + phosphate [cytosol] | several | - | - | -
Cut1pp: Copper export via ATPase, periplasmatic | ATP [cytosol] + Cu2+ [cytosol] + H2O [cytosol] → ADP [cytosol] + Cu2+ [periplasm] + H+ [cytosol] + phosphate [cytosol] | several | - | - | -
CVM1GLUCtex: cerivastatin-M1-glucuronide diffusion extracellular to periplasm | cerivastatin-M1-glucuronide [extracellular space] ⇌ cerivastatin-M1-glucuronide [periplasm] | several | - | - | -
CVM1GLUCt2pp: Glucuronate transport in via proton symport cerivastatin-M1-glucuronide, periplasmatic | cerivastatin-M1-glucuronide [periplasm] + H+ [periplasm] → cerivastatin-M1-glucuronide [cytosol] + H+ [cytosol] | several | - | - | -
CVM23GLUCtex: cerivastatin-M23-glucuronide diffusion extracellular to periplasm | cerivastatin-M23-glucuronide [extracellular space] ⇌ cerivastatin-M23-glucuronide [periplasm] | several | - | - | -
CVM23GLUCt2pp: Glucuronate transport in via proton symport cerivastatin-M23-glucuronide, periplasmatic | cerivastatin-M23-glucuronide [periplasm] + H+ [periplasm] → cerivastatin-M23-glucuronide [cytosol] + H+ [cytosol] | several | - | - | -
CYNTtex: Cyanate diffusion extracellular to periplasm | Cyanate [extracellular space] ⇌ Cyanate [periplasm] | several | - | - | -
CYNTt2pp: Cyanate transport via proton symport, periplasmatic | Cyanate [periplasm] + H+ [periplasm] → Cyanate [cytosol] + H+ [cytosol] | several | - | - | -
CYTDtex: Cytidine diffusion extracellular to periplasm | Cytidine [extracellular space] ⇌ Cytidine [periplasm] | several | - | - | -
CYTDt2pp: cytidine transport in via proton symport, periplasmatic | Cytidine [periplasm] + H+ [periplasm] → Cytidine [cytosol] + H+ [cytosol] | several | - | - | -
CYTDt4pp: Cytidine Transport in via Sodium Symport, periplasmatic | Cytidine [periplasm] + Sodium [periplasm] → Cytidine [cytosol] + Sodium [cytosol] | several | - | - | -
CZPtex: Clonazepam diffusion extracellular to periplasm | Clonazepam [extracellular space] ⇌ Clonazepam [periplasm] | several | - | - | -
DAA_GLCtex: Deaminated Amiodarone Glucuronide (M14) diffusion extracellular to periplasm | Deaminated Amiodarone Glucuronide (M14) [extracellular space] ⇌ Deaminated Amiodarone Glucuronide (M14) [periplasm] | several | - | - | -
DAA_GLCt2pp: Glucuronate transport in via proton symport Deaminated Amiodarone Glucuronide (M14), periplasmatic | Deaminated Amiodarone Glucuronide (M14) [periplasm] + H+ [periplasm] → Deaminated Amiodarone Glucuronide (M14) [cytosol] + H+ [cytosol] | several | - | - | -
DAAtepp: beta-glucuronidase reaction product export Deaminated Amiodarone (M5), periplasmatic | Deaminated Amiodarone (M5) [cytosol] → Deaminated Amiodarone (M5) [periplasm] | several | - | - | -
DAAtex: Deaminated Amiodarone (M5) diffusion extracellular to periplasm | Deaminated Amiodarone (M5) [extracellular space] ⇌ Deaminated Amiodarone (M5) [periplasm] | several | - | - | -
DAD_2tex: 2-deoxyadenosine diffusion extracellular to periplasm | 2-deoxyadenosine [extracellular space] ⇌ 2-deoxyadenosine [periplasm] | several | - | - | -
DADNt2rpp: deoxyadenosine transport in via proton symport reversible, periplasmatic | 2-deoxyadenosine [periplasm] + H+ [periplasm] ⇌ 2-deoxyadenosine [cytosol] + H+ [cytosol] | several | - | - | -
DCF_GLCtex: Diclofenac Acyl Glucuronide diffusion extracellular to periplasm | Diclofenac Acyl Glucuronide [extracellular space] ⇌ Diclofenac Acyl Glucuronide [periplasm] | several | - | - | -
DCF_GLCt2pp: Glucuronate transport in via proton symport Diclofenac Acyl Glucuronide, periplasmatic | Diclofenac Acyl Glucuronide [periplasm] + H+ [periplasm] → Diclofenac Acyl Glucuronide [cytosol] + H+ [cytosol] | several | - | - | -
DCFtepp: beta-glucuronidase reaction product export Diclofenac, periplasmatic | Diclofenac [cytosol] → Diclofenac [periplasm] | several | - | - | -
DCFtex: Diclofenac diffusion extracellular to periplasm | Diclofenac [extracellular space] ⇌ Diclofenac [periplasm] | several | - | - | -
DCYTtex: Deoxycytidine diffusion extracellular to periplasm | Deoxycytidine [extracellular space] ⇌ Deoxycytidine [periplasm] | several | - | - | -
DCYTt2rpp: deoxycytidine transport in via proton symport reversible, periplasmatic | Deoxycytidine [periplasm] + H+ [periplasm] ⇌ Deoxycytidine [cytosol] + H+ [cytosol] | several | - | - | -
DDEA_GLCtex: Di-N-Desethylamiodarone Glucuronide Conjugate (DDEA_Glc)  diffusion extracellular to periplasm | Di-N-Desethylamiodarone Glucuronide Conjugate (DDEA_Glc) [extracellular space] ⇌ Di-N-Desethylamiodarone Glucuronide Conjugate (DDEA_Glc) [periplasm] | several | - | - | -
DDEA_GLCt2pp: Glucuronate transport in via proton symport Di-N-Desethylamiodarone Glucuronide Conjugate (DDEA_Glc), periplasmatic | Di-N-Desethylamiodarone Glucuronide Conjugate (DDEA_Glc) [periplasm] + H+ [periplasm] → Di-N-Desethylamiodarone Glucuronide Conjugate (DDEA_Glc) [cytosol] + H+ [cytosol] | several | - | - | -
DDEAtepp: beta-glucuronidase reaction product export Di-N-Desethylamiodarone (DDEA), periplasmatic | Di-N-Desethylamiodarone (DDEA) [cytosol] → Di-N-Desethylamiodarone (DDEA) [periplasm] | several | - | - | -
DDEAtex: Di-N-Desethylamiodarone (DDEA)  diffusion extracellular to periplasm | Di-N-Desethylamiodarone (DDEA) [extracellular space] ⇌ Di-N-Desethylamiodarone (DDEA) [periplasm] | several | - | - | -
DES_ASTZL_GLCtex: Desmethylastemozole Glucuronide diffusion extracellular to periplasm | Desmethylastemozole Glucuronide [extracellular space] ⇌ Desmethylastemozole Glucuronide [periplasm] | several | - | - | -
DES_ASTZL_GLCt2pp: Glucuronate transport in via proton symport Desmethylastemozole Glucuronide, periplasmatic | Desmethylastemozole Glucuronide [periplasm] + H+ [periplasm] → Desmethylastemozole Glucuronide [cytosol] + H+ [cytosol] | several | - | - | -
DES_ASTZLtepp: beta-glucuronidase reaction product export Desmethylastemizole, periplasmatic | Desmethylastemizole [cytosol] → Desmethylastemizole [periplasm] | several | - | - | -
DES_ASTZLtex: Desmethylastemizole diffusion extracellular to periplasm | Desmethylastemizole [extracellular space] ⇌ Desmethylastemizole [periplasm] | several | - | - | -
DFDCYTDtex: Gemcitabine diffusion extracellular to periplasm | Gemcitabine [extracellular space] ⇌ Gemcitabine [periplasm] | several | - | - | -
DFDCYTDDepp: Cytidine Deaminase (Gemcitabine), periplasmatic | Gemcitabine + H2O + H+ → 2,2-Difluorodeoxyuridine + Ammonium | periplasm | - | - | -
DFDURItex: 2,2-Difluorodeoxyuridine diffusion extracellular to periplasm | 2,2-Difluorodeoxyuridine [extracellular space] ⇌ 2,2-Difluorodeoxyuridine [periplasm] | several | - | - | -
DGSNtex: Deoxyguanosine diffusion extracellular to periplasm | Deoxyguanosine [extracellular space] ⇌ Deoxyguanosine [periplasm] | several | - | - | -
DGSNt2pp: deoxyguanosine transport in via proton symport, periplasmatic | Deoxyguanosine [periplasm] + H+ [periplasm] → Deoxyguanosine [cytosol] + H+ [cytosol] | several | - | - | -
DHCINNMtex: 2,3-dihydroxicinnamic acid diffusion extracellular to periplasm | 2,3-dihydroxicinnamic acid [extracellular space] ⇌ 2,3-dihydroxicinnamic acid [periplasm] | several | - | - | -
DHCINNMt2rpp: 2,3-dihydroxicinnamic acid transport in via proton symport reversible, periplasmatic | 2,3-dihydroxicinnamic acid [periplasm] + H+ [periplasm] ⇌ 2,3-dihydroxicinnamic acid [cytosol] + H+ [cytosol] | several | - | - | -
DHPPPNtex: 3-(2,3-Dihydroxyphenyl)propanoate diffusion extracellular to periplasm | 3-(2,3-Dihydroxyphenyl)propanoate [extracellular space] ⇌ 3-(2,3-Dihydroxyphenyl)propanoate [periplasm] | several | - | - | -
DHPPPNt2rpp: 3-(2,3-Dihydroxyphenyl)propanoate transport in via proton symport reversible, periplasmatic | 3-(2,3-Dihydroxyphenyl)propanoate [periplasm] + H+ [periplasm] ⇌ 3-(2,3-Dihydroxyphenyl)propanoate [cytosol] + H+ [cytosol] | several | - | - | -
DIGOXIN_GLCtex: Digoxin 16-Glucuronide diffusion extracellular to periplasm | Digoxin 16-Glucuronide [extracellular space] ⇌ Digoxin 16-Glucuronide [periplasm] | several | - | - | -
DIGOXIN_GLCt2pp: Glucuronate transport in via proton symport Digoxin 16-Glucuronide, periplasmatic | Digoxin 16-Glucuronide [periplasm] + H+ [periplasm] → Digoxin 16-Glucuronide [cytosol] + H+ [cytosol] | several | - | - | -
DIGOXINtepp: beta-glucuronidase reaction product export Digoxin, periplasmatic | Digoxin [cytosol] → Digoxin [periplasm] | several | - | - | -
DIGOXINtex: Digoxin diffusion extracellular to periplasm | Digoxin [extracellular space] ⇌ Digoxin [periplasm] | several | - | - | -
DINtex: Deoxyinosine diffusion extracellular to periplasm | Deoxyinosine [extracellular space] ⇌ Deoxyinosine [periplasm] | several | - | - | -
DINSt2pp: deoxyinosine transport in via proton symport, periplasmatic | Deoxyinosine [periplasm] + H+ [periplasm] → Deoxyinosine [cytosol] + H+ [cytosol] | several | - | - | -
DLB_GLCtex: Deleobuvir Glucuronide diffusion extracellular to periplasm | Deleobuvir Glucuronide [extracellular space] ⇌ Deleobuvir Glucuronide [periplasm] | several | - | - | -
DLB_GLCt2pp: Glucuronate transport in via proton symport Deleobuvir Glucuronide, periplasmatic | Deleobuvir Glucuronide [periplasm] + H+ [periplasm] → Deleobuvir Glucuronide [cytosol] + H+ [cytosol] | several | - | - | -
DLBtepp: beta-glucuronidase reaction product export Deleobuvir, periplasmatic | Deleobuvir [cytosol] → Deleobuvir [periplasm] | several | - | - | -
DLBtex: Deleobuvir diffusion extracellular to periplasm | Deleobuvir [extracellular space] ⇌ Deleobuvir [periplasm] | several | - | - | -
DMAtex: Dimethylamine diffusion extracellular to periplasm | Dimethylamine [extracellular space] ⇌ Dimethylamine [periplasm] | several | - | - | -
DMAt2rpp: Dimethylamine transport via proton symport, reversible, periplasmatic | Dimethylamine [periplasm] + H+ [periplasm] ⇌ Dimethylamine [cytosol] + H+ [cytosol] | several | - | - | -
DMSOtex: Dimethyl sulfoxide diffusion extracellular to periplasm | Dimethyl sulfoxide [extracellular space] ⇌ Dimethyl sulfoxide [periplasm] | several | - | - | -
DMStex: Dimethyl sulfide diffusion extracellular to periplasm | Dimethyl sulfide [extracellular space] ⇌ Dimethyl sulfide [periplasm] | several | - | - | -
DNPZ_5DEStepp: beta-glucuronidase reaction product export 5-O-Desmethyl Donepezil, periplasmatic | 5-O-Desmethyl Donepezil [cytosol] → 5-O-Desmethyl Donepezil [periplasm] | several | - | - | -
DNPZ_5DEStex: 5-O-Desmethyl Donepezil diffusion extracellular to periplasm | 5-O-Desmethyl Donepezil [extracellular space] ⇌ 5-O-Desmethyl Donepezil [periplasm] | several | - | - | -
DNPZ_6DEStepp: beta-glucuronidase reaction product export 6-O-Desmethyldonepezil, periplasmatic | 6-O-Desmethyldonepezil [cytosol] → 6-O-Desmethyldonepezil [periplasm] | several | - | - | -
DNPZ_6DEStex: 6-O-Desmethyldonepezil diffusion extracellular to periplasm | 6-O-Desmethyldonepezil [extracellular space] ⇌ 6-O-Desmethyldonepezil [periplasm] | several | - | - | -
DNPZ_M11tex: Donepezil Metabolite M11 diffusion extracellular to periplasm | Donepezil Metabolite M11 [extracellular space] ⇌ Donepezil Metabolite M11 [periplasm] | several | - | - | -
DNPZ_M11t2pp: Glucuronate transport in via proton symport Donepezil Metabolite M11, periplasmatic | Donepezil Metabolite M11 [periplasm] + H+ [periplasm] → Donepezil Metabolite M11 [cytosol] + H+ [cytosol] | several | - | - | -
DNPZ_M12tex: Donepezil Metabolite M12 diffusion extracellular to periplasm | Donepezil Metabolite M12 [extracellular space] ⇌ Donepezil Metabolite M12 [periplasm] | several | - | - | -
DNPZ_M12t2pp: Glucuronate transport in via proton symport Donepezil Metabolite M12, periplasmatic | Donepezil Metabolite M12 [periplasm] + H+ [periplasm] → Donepezil Metabolite M12 [cytosol] + H+ [cytosol] | several | - | - | -
DNPZ_M13tex: Donepezil Metabolite M13 diffusion extracellular to periplasm | Donepezil Metabolite M13 [extracellular space] ⇌ Donepezil Metabolite M13 [periplasm] | several | - | - | -
DNPZ_M13t2pp: Glucuronate transport in via proton symport Donepezil Metabolite M13, periplasmatic | Donepezil Metabolite M13 [periplasm] + H+ [periplasm] → Donepezil Metabolite M13 [cytosol] + H+ [cytosol] | several | - | - | -
DNPZ_M14tex: Donepezil Metabolite M14 diffusion extracellular to periplasm | Donepezil Metabolite M14 [extracellular space] ⇌ Donepezil Metabolite M14 [periplasm] | several | - | - | -
DNPZ_M14t2pp: Glucuronate transport in via proton symport Donepezil Metabolite M14, periplasmatic | Donepezil Metabolite M14 [periplasm] + H+ [periplasm] → Donepezil Metabolite M14 [cytosol] + H+ [cytosol] | several | - | - | -
DNPZ_M9tepp: beta-glucuronidase reaction product export Donepezil Metabolite M9, periplasmatic | Donepezil Metabolite M9 [cytosol] → Donepezil Metabolite M9 [periplasm] | several | - | - | -
DNPZ_M9tex: Donepezil Metabolite M9 diffusion extracellular to periplasm | Donepezil Metabolite M9 [extracellular space] ⇌ Donepezil Metabolite M9 [periplasm] | several | - | - | -
DOH_ETR_GLCtex: Etravarine Dihydroxylated Glucuronide diffusion extracellular to periplasm | Etravarine Dihydroxylated Glucuronide [extracellular space] ⇌ Etravarine Dihydroxylated Glucuronide [periplasm] | several | - | - | -
DOH_ETR_GLCt2pp: Glucuronate transport in via proton symport Etravarine Dihydroxylated Glucuronide, periplasmatic | Etravarine Dihydroxylated Glucuronide [periplasm] + H+ [periplasm] → Etravarine Dihydroxylated Glucuronide [cytosol] + H+ [cytosol] | several | - | - | -
DOH_ETRtepp: beta-glucuronidase reaction product export Etravarine Dihydroxylated (M4  M5  M6), periplasmatic | Etravarine Dihydroxylated (M4, M5, M6) [cytosol] → Etravarine Dihydroxylated (M4, M5, M6) [periplasm] | several | - | - | -
DOH_ETRtex: Etravarine Dihydroxylated (M4, M5, M6) diffusion extracellular to periplasm | Etravarine Dihydroxylated (M4, M5, M6) [extracellular space] ⇌ Etravarine Dihydroxylated (M4, M5, M6) [periplasm] | several | - | - | -
DOH_VCZ_GLCtex: Dihydroxyvoriconazole Glucuronide diffusion extracellular to periplasm | Dihydroxyvoriconazole Glucuronide [extracellular space] ⇌ Dihydroxyvoriconazole Glucuronide [periplasm] | several | - | - | -
DOH_VCZ_GLCt2pp: Glucuronate transport in via proton symport Dihydroxyvoriconazole Glucuronide, periplasmatic | Dihydroxyvoriconazole Glucuronide [periplasm] + H+ [periplasm] → Dihydroxyvoriconazole Glucuronide [cytosol] + H+ [cytosol] | several | - | - | -
DOH_VCZtepp: beta-glucuronidase reaction product export Dihydroxyvoriconazole, periplasmatic | Dihydroxyvoriconazole [cytosol] → Dihydroxyvoriconazole [periplasm] | several | - | - | -
DOH_VCZtex: Dihydroxyvoriconazole diffusion extracellular to periplasm | Dihydroxyvoriconazole [extracellular space] ⇌ Dihydroxyvoriconazole [periplasm] | several | - | - | -
DRIBtex: 2-deoxy-D-ribose diffusion extracellular to periplasm | 2-deoxy-D-ribose [extracellular space] ⇌ 2-deoxy-D-ribose [periplasm] | several | - | - | -
DRIBabcpp: Deoxyribose transport via ABC system, periplasmatic | ATP [cytosol] + 2-deoxy-D-ribose [periplasm] + H2O [cytosol] → ADP [cytosol] + 2-deoxy-D-ribose [cytosol] + H+ [cytosol] + phosphate [cytosol] | several | - | - | -
DURItex: Deoxyuridine diffusion extracellular to periplasm | Deoxyuridine [extracellular space] ⇌ Deoxyuridine [periplasm] | several | - | - | -
DURIt2pp: deoxyuridine transport in via proton symport, periplasmatic | Deoxyuridine [periplasm] + H+ [periplasm] → Deoxyuridine [cytosol] + H+ [cytosol] | several | - | - | -
DXO_GLCtex: Dextrorphan O-Glucuronide diffusion extracellular to periplasm | Dextrorphan O-Glucuronide [extracellular space] ⇌ Dextrorphan O-Glucuronide [periplasm] | several | - | - | -
DXO_GLCt2pp: Glucuronate transport in via proton symport Dextrorphan O-Glucuronide, periplasmatic | Dextrorphan O-Glucuronide [periplasm] + H+ [periplasm] → Dextrorphan O-Glucuronide [cytosol] + H+ [cytosol] | several | - | - | -
DXOtepp: beta-glucuronidase reaction product export Dextrorphan, periplasmatic | Dextrorphan [cytosol] → Dextrorphan [periplasm] | several | - | - | -
DXOtex: Dextrorphan diffusion extracellular to periplasm | Dextrorphan [extracellular space] ⇌ Dextrorphan [periplasm] | several | - | - | -
EFV_GLCtex: Efavirenz Glucuronide diffusion extracellular to periplasm | Efavirenz Glucuronide [extracellular space] ⇌ Efavirenz Glucuronide [periplasm] | several | - | - | -
EFV_GLCt2pp: Glucuronate transport in via proton symport Efavirenz Glucuronide, periplasmatic | Efavirenz Glucuronide [periplasm] + H+ [periplasm] → Efavirenz Glucuronide [cytosol] + H+ [cytosol] | several | - | - | -
EFVtepp: beta-glucuronidase reaction product export Efavirenz, periplasmatic | Efavirenz [cytosol] → Efavirenz [periplasm] | several | - | - | -
EFVtex: Efavirenz diffusion extracellular to periplasm | Efavirenz [extracellular space] ⇌ Efavirenz [periplasm] | several | - | - | -
ELTR_GLCtex: Eltrombopag Glucuronide (M2) diffusion extracellular to periplasm | Eltrombopag Glucuronide (M2) [extracellular space] ⇌ Eltrombopag Glucuronide (M2) [periplasm] | several | - | - | -
ELTR_GLCt2pp: Glucuronate transport in via proton symport Eltrombopag Glucuronide (M2), periplasmatic | Eltrombopag Glucuronide (M2) [periplasm] + H+ [periplasm] → Eltrombopag Glucuronide (M2) [cytosol] + H+ [cytosol] | several | - | - | -
ELTR_M3tex: Eltrombopag M3 (Glucuronide Conjugate) diffusion extracellular to periplasm | Eltrombopag M3 (Glucuronide Conjugate) [extracellular space] ⇌ Eltrombopag M3 (Glucuronide Conjugate) [periplasm] | several | - | - | -
ELTR_M3t2pp: Glucuronate transport in via proton symport Eltrombopag M3 (Glucuronide Conjugate), periplasmatic | Eltrombopag M3 (Glucuronide Conjugate) [periplasm] + H+ [periplasm] → Eltrombopag M3 (Glucuronide Conjugate) [cytosol] + H+ [cytosol] | several | - | - | -
ELTR_M4tex: Eltrombopag M4 (Glucuronide Conjugate) diffusion extracellular to periplasm | Eltrombopag M4 (Glucuronide Conjugate) [extracellular space] ⇌ Eltrombopag M4 (Glucuronide Conjugate) [periplasm] | several | - | - | -
ELTR_M4t2pp: Glucuronate transport in via proton symport Eltrombopag M4 (Glucuronide Conjugate), periplasmatic | Eltrombopag M4 (Glucuronide Conjugate) [periplasm] + H+ [periplasm] → Eltrombopag M4 (Glucuronide Conjugate) [cytosol] + H+ [cytosol] | several | - | - | -
ELTRtepp: beta-glucuronidase reaction product export Eltrombopag, periplasmatic | Eltrombopag [cytosol] → Eltrombopag [periplasm] | several | - | - | -
ELTRtex: Eltrombopag diffusion extracellular to periplasm | Eltrombopag [extracellular space] ⇌ Eltrombopag [periplasm] | several | - | - | -
ESTRADIOLGLCtex: 17beta-estradiol 3-glucosiduronic acid diffusion extracellular to periplasm | 17beta-estradiol 3-glucosiduronic acid [extracellular space] ⇌ 17beta-estradiol 3-glucosiduronic acid [periplasm] | several | - | - | -
ESTRADIOLGLCt2ipp: Glucuronate transport in via proton symport estradiol-17-glucuronide, periplasmatic | 17beta-estradiol 3-glucosiduronic acid [periplasm] + H+ [periplasm] → 17beta-estradiol 3-glucosiduronic acid [cytosol] + H+ [cytosol] | several | - | - | -
ESTRADIOLtepp: beta-glucuronidase reaction product export estradiol, periplasmatic | Estradiol c [cytosol] → Estradiol c [periplasm] | several | - | - | -
ESTRADIOLtex: estradiol diffusion extracellular to periplasm | Estradiol c [extracellular space] ⇌ Estradiol c [periplasm] | several | - | - | -
ESTRIOLGLCtex: 16-Glucuronide-estriol diffusion extracellular to periplasm | 16-Glucuronide-estriol [extracellular space] ⇌ 16-Glucuronide-estriol [periplasm] | several | - | - | -
ESTRIOLGLCt2pp: Glucuronate transport in via proton symport estriol-16-glucuronide, periplasmatic | 16-Glucuronide-estriol [periplasm] + H+ [periplasm] → 16-Glucuronide-estriol [cytosol] + H+ [cytosol] | several | - | - | -
ESTRIOLtepp: beta-glucuronidase reaction product export estriol, periplasmatic | Estriol c [cytosol] → Estriol c [periplasm] | several | - | - | -
ESTRIOLtex: estriol diffusion extracellular to periplasm | Estriol c [extracellular space] ⇌ Estriol c [periplasm] | several | - | - | -
ESTRONEGLCtex: estrone 3-glucosiduronic acid diffusion extracellular to periplasm | estrone 3-glucosiduronic acid [extracellular space] ⇌ estrone 3-glucosiduronic acid [periplasm] | several | - | - | -
ESTRONEGLCt2pp: Glucuronate transport in via proton symport Estrone-3-glucuronide, periplasmatic | estrone 3-glucosiduronic acid [periplasm] + H+ [periplasm] → estrone 3-glucosiduronic acid [cytosol] + H+ [cytosol] | several | - | - | -
ESTRONEtex: estrone diffusion extracellular to periplasm | Estrone cytosol [extracellular space] ⇌ Estrone cytosol [periplasm] | several | - | - | -
ESTRONEtpp: beta-glucuronidase reaction product export estrone, periplasmatic | Estrone cytosol [cytosol] → Estrone cytosol [periplasm] | several | - | - | -
ETHAtex: etha[c] diffusion extracellular to periplasm | Ethanolamine [extracellular space] ⇌ Ethanolamine [periplasm] | several | - | - | -
ETHAt2pp: Ethanolamine transport in via proton symport, periplasmatic | Ethanolamine [periplasm] + H+ [periplasm] → Ethanolamine [cytosol] + H+ [cytosol] | several | - | - | -
ETHSO3tex: ethanesulfonate diffusion extracellular to periplasm | ethanesulfonate [extracellular space] ⇌ ethanesulfonate [periplasm] | several | - | - | -
ETHSO3abcpp: ethanesulfonate transport via ABC system, periplasmatic | ATP [cytosol] + ethanesulfonate [periplasm] + H2O [cytosol] → ADP [cytosol] + ethanesulfonate [cytosol] + H+ [cytosol] + phosphate [cytosol] | several | - | - | -
ETOHtex: ethanol diffusion extracellular to periplasm | Ethanol [extracellular space] ⇌ Ethanol [periplasm] | several | - | - | -
ETOHt2rpp: ethanol reversible transport via proton symport, periplasmatic | Ethanol [periplasm] + H+ [periplasm] ⇌ Ethanol [cytosol] + H+ [cytosol] | several | - | - | -
EZTMB_GLCtex: Ezetimibe Glucuronide diffusion extracellular to periplasm | Ezetimibe Glucuronide [extracellular space] ⇌ Ezetimibe Glucuronide [periplasm] | several | - | - | -
EZTMB_GLCt2pp: Glucuronate transport in via proton symport Ezetimibe Glucuronide, periplasmatic | Ezetimibe Glucuronide [periplasm] + H+ [periplasm] → Ezetimibe Glucuronide [cytosol] + H+ [cytosol] | several | - | - | -
EZTMBtepp: beta-glucuronidase reaction product export Ezetimibe, periplasmatic | Ezetimibe [cytosol] → Ezetimibe [periplasm] | several | - | - | -
EZTMBtex: Ezetimibe diffusion extracellular to periplasm | Ezetimibe [extracellular space] ⇌ Ezetimibe [periplasm] | several | - | - | -
FALDtex: formaldehyde diffusion extracellular to periplasm | formaldehyde [extracellular space] ⇌ formaldehyde [periplasm] | several | - | - | -
r1421pp: Free Diffusion, periplasmatic | formaldehyde [periplasm] ⇌ formaldehyde [cytosol] | several | - | - | -
FCSNtex: 5-Fluorocytosine diffusion extracellular to periplasm | 5-Fluorocytosine [extracellular space] ⇌ 5-Fluorocytosine [periplasm] | several | - | - | -
FCSNtpp: 5-fluorocytosine transport via Faciliated Diffusion, periplasmatic | 5-Fluorocytosine [periplasm] ⇌ 5-Fluorocytosine [cytosol] | several | - | - | -
FE2tex: Fe2+ diffusion extracellular to periplasm | Fe2+ [extracellular space] ⇌ Fe2+ [periplasm] | several | - | - | -
FE2abcpp: iron (II) transport via ABC system, periplasmatic | ATP [cytosol] + Fe2+ [periplasm] + H2O [cytosol] → ADP [cytosol] + Fe2+ [cytosol] + H+ [cytosol] + phosphate [cytosol] | several | - | - | -
FE3tex: Fe3+ diffusion extracellular to periplasm | Fe3+ [extracellular space] ⇌ Fe3+ [periplasm] | several | - | - | -
FE3abcpp: iron (III) transport via ABC system, periplasmatic | ATP [cytosol] + Fe3+ [periplasm] + H2O [cytosol] → ADP [cytosol] + Fe3+ [cytosol] + H+ [cytosol] + phosphate [cytosol] | several | 3.6.3.30 | - | -
FE3t4pp: iron III transport, periplasmatic | Fe3+ [periplasm] → Fe3+ [cytosol] | several | - | - | -
FECRMtex: Ferrichrome diffusion extracellular to periplasm | Ferrichrome [extracellular space] ⇌ Ferrichrome [periplasm] | several | - | - | -
FECRMabcpp: Ferrichrome transport via ABC module, periplasmatic | ATP [cytosol] + Ferrichrome [periplasm] + H2O [cytosol] → ADP [cytosol] + Ferrichrome [cytosol] + H+ [cytosol] + phosphate [cytosol] | several | 3.6.3.34 | - | -
FOLtepp: Folate secretion, periplasmatic | Folate [cytosol] → Folate [periplasm] | several | - | - | -
FOLtex: Folate diffusion extracellular to periplasm | Folate [extracellular space] ⇌ Folate [periplasm] | several | - | - | -
FORtex: Formate diffusion extracellular to periplasm | Formate [extracellular space] ⇌ Formate [periplasm] | several | - | - | -
FORt2rpp: formate transport in via proton symport, periplasmatic | Formate [periplasm] + H+ [periplasm] ⇌ Formate [cytosol] + H+ [cytosol] | several | - | - | -
FRUURtex: D-Fructuronate diffusion extracellular to periplasm | D-Fructuronate [extracellular space] ⇌ D-Fructuronate [periplasm] | several | - | - | -
FRUURt2rpp: D-fructuronate transport via proton symport, reversible, periplasmatic | D-Fructuronate [periplasm] + H+ [periplasm] ⇌ D-Fructuronate [cytosol] + H+ [cytosol] | several | - | - | -
FRUtex: D-Fructose diffusion extracellular to periplasm | D-Fructose [extracellular space] ⇌ D-Fructose [periplasm] | several | - | - | -
FRUptspp: D-fructose transport via PEP:Pyr PTS, periplasmatic | D-Fructose [periplasm] + Phosphoenolpyruvate [cytosol] → D-Fructose 1-phosphate [cytosol] + Pyruvate [cytosol] | several | - | - | -
FUC1P_Ltex: L-Fucose 1-phosphate diffusion extracellular to periplasm | L-Fucose 1-phosphate [extracellular space] ⇌ L-Fucose 1-phosphate [periplasm] | several | - | - | -
F1PPtpp: Fucose 1-phosphate transport via phosphate antiport, periplasmatic | L-Fucose 1-phosphate [periplasm] + 2 phosphate [cytosol] ⇌ L-Fucose 1-phosphate [cytosol] + 2 phosphate [periplasm] | several | - | - | -
FUMtex: Fumarate diffusion extracellular to periplasm | Fumarate [extracellular space] ⇌ Fumarate [periplasm] | several | - | - | -
FUMt2_2pp: Fumarate transport via proton symport (2 H), periplasmatic | Fumarate [periplasm] + 2 H+ [periplasm] → Fumarate [cytosol] + 2 H+ [cytosol] | several | - | - | -
FUMtpp: Fumarate transport via diffusion, periplasmatic | Fumarate [cytosol] ⇌ Fumarate [periplasm] | several | - | - | -
FUMt2pp: fumarate irreversible transport via symport, periplasmatic | Fumarate [periplasm] + H+ [periplasm] → Fumarate [cytosol] + H+ [cytosol] | several | - | - | -
FVSGLUCtex: fluvstatin-glucuronide diffusion extracellular to periplasm | fluvstatin-glucuronide [extracellular space] ⇌ fluvstatin-glucuronide [periplasm] | several | - | - | -
FVSGLUCt2pp: Glucuronate transport in via proton symport fluvstatin-glucuronide, periplasmatic | fluvstatin-glucuronide [periplasm] + H+ [periplasm] → fluvstatin-glucuronide [cytosol] + H+ [cytosol] | several | - | - | -
FVSTETGLUtex: des-isopropyl-dihydro-fluvastatin-tetranor-glucuronide diffusion extracellular to periplasm | des-isopropyl-dihydro-fluvastatin-tetranor-glucuronide [extracellular space] ⇌ des-isopropyl-dihydro-fluvastatin-tetranor-glucuronide [periplasm] | several | - | - | -
FVSTETGLUt2pp: Glucuronate transport in via proton symport des-isopropyl-dihydro-fluvastatin-tetranor-glucuronide, periplasmatic | des-isopropyl-dihydro-fluvastatin-tetranor-glucuronide [periplasm] + H+ [periplasm] → des-isopropyl-dihydro-fluvastatin-tetranor-glucuronide [cytosol] + H+ [cytosol] | several | - | - | -
FVSTETtepp: beta-glucuronidase reaction product export des-isopropyl-dihydro-fluvastatin-tetranor, periplasmatic | des-isopropyl-dihydro-fluvastatin-tetranor [cytosol] → des-isopropyl-dihydro-fluvastatin-tetranor [periplasm] | several | - | - | -
FVSTETtex: des-isopropyl-dihydro-fluvastatin-tetranor diffusion extracellular to periplasm | des-isopropyl-dihydro-fluvastatin-tetranor [extracellular space] ⇌ des-isopropyl-dihydro-fluvastatin-tetranor [periplasm] | several | - | - | -
FVStepp: beta-glucuronidase reaction product export fluvastatin, periplasmatic | fluvastatin [cytosol] → fluvastatin [periplasm] | several | - | - | -
FVStex: fluvastatin diffusion extracellular to periplasm | fluvastatin [extracellular space] ⇌ fluvastatin [periplasm] | several | - | - | -
G6Ptex: D-Glucose 6-phosphate diffusion extracellular to periplasm | D-Glucose 6-phosphate [extracellular space] ⇌ D-Glucose 6-phosphate [periplasm] | several | - | - | -
G6Pt6_2pp: Glucose-6-phosphate transport via phosphate antiport, periplasmatic | D-Glucose 6-phosphate [periplasm] + 2 phosphate [cytosol] → D-Glucose 6-phosphate [cytosol] + 2 phosphate [periplasm] | several | - | - | -
GALCTN_Dtex: D-Galactonate diffusion extracellular to periplasm | D-Galactonate [extracellular space] ⇌ D-Galactonate [periplasm] | several | - | - | -
GALCTNt2rpp: D-galactonate transport via proton symport, reversible, periplasmatic | D-Galactonate [periplasm] + H+ [periplasm] ⇌ D-Galactonate [cytosol] + H+ [cytosol] | several | - | - | -
GALCT_Dtex: D-Galactarate diffusion extracellular to periplasm | D-Galactarate [extracellular space] ⇌ D-Galactarate [periplasm] | several | - | - | -
GALACtpp: galactarate transport in via proton symport, periplasmatic | D-Galactarate [periplasm] + H+ [periplasm] ⇌ D-Galactarate [cytosol] + H+ [cytosol] | several | - | - | -
GALTtex: galactitol diffusion extracellular to periplasm | galactitol [extracellular space] ⇌ galactitol [periplasm] | several | - | - | -
GALTptspp: Galactitol transport via PEP:Pyr PTS, periplasmatic | galactitol [periplasm] + Phosphoenolpyruvate [cytosol] → Galactitol 1-phosphate [cytosol] + Pyruvate [cytosol] | several | - | - | -
GALURt2rpp: galacturonate transport in via proton symport, periplasmatic | D-Galacturonate [cytosol] + H+ [cytosol] ⇌ D-Galacturonate [periplasm] + H+ [periplasm] | several | - | - | -
GALURtex: D-Galacturonate diffusion extracellular to periplasm | D-Galacturonate [extracellular space] ⇌ D-Galacturonate [periplasm] | several | - | - | -
GALtex: D-Galactose diffusion extracellular to periplasm | D-Galactose [extracellular space] ⇌ D-Galactose [periplasm] | several | - | - | -
GALabcpp: D-galactose transport via ABC system, periplasmatic | ATP [cytosol] + D-Galactose [periplasm] + H2O [cytosol] → ADP [cytosol] + D-Galactose [cytosol] + H+ [cytosol] + phosphate [cytosol] | several | 3.6.3.17 | - | -
GALt1rpp: Galactose Transport (Uniport), periplasmatic | D-Galactose [periplasm] ⇌ D-Galactose [cytosol] | several | - | - | -
GALt2_2ipp: D-Galactose Transport via Proton Symport, periplasmatic | D-Galactose [periplasm] + 2 H+ [periplasm] → D-Galactose [cytosol] + 2 H+ [cytosol] | several | - | - | -
GAMtex: D-Glucosamine diffusion extracellular to periplasm | D-Glucosamine [extracellular space] ⇌ D-Glucosamine [periplasm] | several | - | - | -
GAMptspp: D-glucosamine transport via PEP:Pyr PTS, periplasmatic | D-Glucosamine [periplasm] + Phosphoenolpyruvate [cytosol] → D-Glucosamine 6-phosphate [cytosol] + Pyruvate [cytosol] | several | - | - | -
GBBTNtpp: gamma-butyrobetaine transport, periplasmatic | gamma-butyrobetaine [cytosol] → gamma-butyrobetaine [periplasm] | several | - | - | -
GLC3MEACPtex: glucuronide-conjugate of 3-methoxy-acetaminophen diffusion extracellular to periplasm | glucuronide-conjugate of 3-methoxy-acetaminophen [extracellular space] ⇌ glucuronide-conjugate of 3-methoxy-acetaminophen [periplasm] | several | - | - | -
GLC3MEACPt2pp: Glucuronate transport in via proton symport glucuronide-conjugate of 3-methoxy-acetaminophen, periplasmatic | glucuronide-conjugate of 3-methoxy-acetaminophen [periplasm] + H+ [periplasm] → glucuronide-conjugate of 3-methoxy-acetaminophen [cytosol] + H+ [cytosol] | several | - | - | -
GLCNtex: D-gluconate diffusion extracellular to periplasm | D-gluconate [extracellular space] ⇌ D-gluconate [periplasm] | several | - | - | -
GLCNt2rpp: D-gluconate transport via proton symport, reversible, periplasmatic | D-gluconate [periplasm] + H+ [periplasm] ⇌ D-gluconate [cytosol] + H+ [cytosol] | several | - | - | -
GLCRtex: D-glucarate(2-) diffusion extracellular to periplasm | D-glucarate(2-) [extracellular space] ⇌ D-glucarate(2-) [periplasm] | several | - | - | -
GLCRt2pp: glucarate transport in via proton symport, periplasmatic | D-glucarate(2-) [periplasm] + H+ [periplasm] ⇌ D-glucarate(2-) [cytosol] + H+ [cytosol] | several | - | - | -
GLCURtex: D-glucuronate diffusion extracellular to periplasm | D-glucuronate [extracellular space] ⇌ D-glucuronate [periplasm] | several | - | - | -
GLCURt2rpp: glucuronate transport in via proton symport, periplasmatic | D-glucuronate [periplasm] + H+ [periplasm] ⇌ D-glucuronate [cytosol] + H+ [cytosol] | several | - | - | -
GLC_Dtex: D-glucose diffusion extracellular to periplasm | D-glucose [extracellular space] ⇌ D-glucose [periplasm] | several | - | - | -
GLCabcpp: D-glucose transport via ABC system, periplasmatic | ATP [cytosol] + D-glucose [periplasm] + H2O [cytosol] → ADP [cytosol] + D-glucose [cytosol] + H+ [cytosol] + phosphate [cytosol] | several | 3.6.3.17 | - | -
GLCptspp: D-glucose transport via PEP:Pyr PTS, periplasmatic | D-glucose [periplasm] + Phosphoenolpyruvate [cytosol] → D-Glucose 6-phosphate [cytosol] + Pyruvate [cytosol] | several | - | - | -
GLN_Ltex: L-glutamine diffusion extracellular to periplasm | L-glutamine [extracellular space] ⇌ L-glutamine [periplasm] | several | - | - | -
GLNabcpp: L-glutamine transport via ABC system, periplasmatic | ATP [cytosol] + L-glutamine [periplasm] + H2O [cytosol] → ADP [cytosol] + L-glutamine [cytosol] + H+ [cytosol] + phosphate [cytosol] | several | 3.6.3.21 | - | -
GLNt2rpp: L-glutamine reversible transport via proton symport, periplasmatic | L-glutamine [periplasm] + H+ [periplasm] ⇌ L-glutamine [cytosol] + H+ [cytosol] | several | - | - | -
GLTMN_GLCtex: Galantamine Glucuronide diffusion extracellular to periplasm | Galantamine Glucuronide [extracellular space] ⇌ Galantamine Glucuronide [periplasm] | several | - | - | -
GLTMN_GLCt2pp: Glucuronate transport in via proton symport Galantamine Glucuronide, periplasmatic | Galantamine Glucuronide [periplasm] + H+ [periplasm] → Galantamine Glucuronide [cytosol] + H+ [cytosol] | several | - | - | -
GLTMNtepp: beta-glucuronidase reaction product export Galantamine, periplasmatic | Galantamine [cytosol] → Galantamine [periplasm] | several | - | - | -
GLTMNtex: Galantamine diffusion extracellular to periplasm | Galantamine [extracellular space] ⇌ Galantamine [periplasm] | several | - | - | -
GLU_Ltex: L-glutamate diffusion extracellular to periplasm | L-glutamate [extracellular space] ⇌ L-glutamate [periplasm] | several | - | - | -
GLUabcpp: L-glutamate transport via ABC system, periplasmatic | ATP [cytosol] + L-glutamate [periplasm] + H2O [cytosol] → ADP [cytosol] + L-glutamate [cytosol] + H+ [cytosol] + phosphate [cytosol] | several | 3.6.3.21 | - | -
GLUt2pp: L-glutamate transport in via proton symport, periplasmatic | L-glutamate [periplasm] + H+ [periplasm] → L-glutamate [cytosol] + H+ [cytosol] | several | - | - | -
r1144pp: Major Facilitator (Mfs) Tcdb:2.A.18.6.3, periplasmatic | L-glutamate [periplasm] + Sodium [periplasm] → L-glutamate [cytosol] + Sodium [cytosol] | several | - | - | -
GLYASNtex: Glycyl-L-asparagine diffusion extracellular to periplasm | Glycyl-L-asparagine [extracellular space] ⇌ Glycyl-L-asparagine [periplasm] | several | - | - | -
GLYASNabcpp: Glycyl-L-asparagine transport via ABC system, periplasmatic | ATP [cytosol] + Glycyl-L-asparagine [periplasm] + H2O [cytosol] → ADP [cytosol] + Glycyl-L-asparagine [cytosol] + H+ [cytosol] + phosphate [cytosol] | several | - | - | -